Pathway: Metabolic pathways - Gluconobacter oxydans 621H (part 1 of 6)
KEGG pathway gox01100
Organism: Gluconobacter oxydans 621H (Prokaryotes > Bacteria > Alphaproteobacteria > Gluconobacter)
The steps and any description are KEGG's general ones. This genome's genes are matched to them by orthology.
Class: Pathway map

[Fatty acid biosynthesis, elongation (module M00083, complete in this genome)]
Step 1: Acetyl-[acyl-carrier protein] + Malonyl-[acyl-carrier protein] <=> Acetoacetyl-[acp]. Acetyl-[acyl-carrier protein] + Malonyl-[acyl-carrier protein] <=> Acetoacetyl-[acp] + CO2 + Acyl-carrier protein (R04355, EC 2.3.1.179, 2.3.1.41). Catalysed by 3-oxoacyl-[acyl-carrier-protein] synthase I: GOX1396; 3-oxoacyl-[acyl-carrier-protein] synthase II: GOX2042.
Step 2: Acetoacetyl-[acp] <=> (3R)-3-Hydroxybutanoyl-[acyl-carrier protein]. (3R)-3-Hydroxybutanoyl-[acyl-carrier protein] + NADP+ <=> Acetoacetyl-[acp] + NADPH + H+ (R04533, EC 1.1.1.100). Catalysed by 3-oxoacyl-[acyl-carrier protein] reductase: GOX0525, GOX1399, GOX2040.
Step 3: (3R)-3-Hydroxybutanoyl-[acyl-carrier protein] <=> But-2-enoyl-[acyl-carrier protein]. (3R)-3-Hydroxybutanoyl-[acyl-carrier protein] <=> But-2-enoyl-[acyl-carrier protein] + H2O (R04428, EC 4.2.1.59). Catalysed by 3-hydroxyacyl-[acyl-carrier-protein] dehydratase: GOX1821.
Step 4: But-2-enoyl-[acyl-carrier protein] <=> Butyryl-[acp]. Butyryl-[acp] + NAD+ <=> But-2-enoyl-[acyl-carrier protein] + NADH + H+ (R04429, EC 1.3.1.9). Catalysed by enoyl-[acyl-carrier protein] reductase I: GOX1990; enoyl-[acyl-carrier protein] reductase II: GOX0036. Alternatively: Butyryl-[acp] + NADP+ <=> But-2-enoyl-[acyl-carrier protein] + NADPH + H+ (R04430, EC 1.3.1.10). Catalysed by enoyl-[acyl-carrier protein] reductase I: GOX1990.
Step 5: Butyryl-[acp] + Malonyl-[acyl-carrier protein] <=> 3-Oxohexanoyl-[acp]. Butyryl-[acp] + Malonyl-[acyl-carrier protein] <=> 3-Oxohexanoyl-[acp] + CO2 + Acyl-carrier protein (R04952, EC 2.3.1.179, 2.3.1.41). Catalysed by 3-oxoacyl-[acyl-carrier-protein] synthase I: GOX1396; 3-oxoacyl-[acyl-carrier-protein] synthase II: GOX2042.
Step 6: 3-Oxohexanoyl-[acp] <=> (3R)-3-Hydroxyhexanoyl-[acyl-carrier protein]. (3R)-3-Hydroxyhexanoyl-[acyl-carrier protein] + NADP+ <=> 3-Oxohexanoyl-[acp] + NADPH + H+ (R04953, EC 1.1.1.100). Catalysed by 3-oxoacyl-[acyl-carrier protein] reductase: GOX0525, GOX1399, GOX2040.
Step 7: (3R)-3-Hydroxyhexanoyl-[acyl-carrier protein] <=> trans-Hex-2-enoyl-[acp]. (3R)-3-Hydroxyhexanoyl-[acyl-carrier protein] <=> trans-Hex-2-enoyl-[acp] + H2O (R04954, EC 4.2.1.59). Catalysed by 3-hydroxyacyl-[acyl-carrier-protein] dehydratase: GOX1821.
Step 8: trans-Hex-2-enoyl-[acp] <=> Hexanoyl-[acp]. Hexanoyl-[acp] + NAD+ <=> trans-Hex-2-enoyl-[acp] + NADH + H+ (R04955, EC 1.3.1.9). Catalysed by enoyl-[acyl-carrier protein] reductase I: GOX1990; enoyl-[acyl-carrier protein] reductase II: GOX0036. Alternatively: Hexanoyl-[acp] + NADP+ <=> trans-Hex-2-enoyl-[acp] + NADPH + H+ (R04956, EC 1.3.1.10). Catalysed by enoyl-[acyl-carrier protein] reductase I: GOX1990.
Step 9: Hexanoyl-[acp] + Malonyl-[acyl-carrier protein] <=> 3-Oxooctanoyl-[acp]. Hexanoyl-[acp] + Malonyl-[acyl-carrier protein] <=> 3-Oxooctanoyl-[acp] + CO2 + Acyl-carrier protein (R04957, EC 2.3.1.179, 2.3.1.41). Catalysed by 3-oxoacyl-[acyl-carrier-protein] synthase I: GOX1396; 3-oxoacyl-[acyl-carrier-protein] synthase II: GOX2042.
Step 10: 3-Oxooctanoyl-[acp] <=> (3R)-3-Hydroxyoctanoyl-[acyl-carrier protein]. (3R)-3-Hydroxyoctanoyl-[acyl-carrier protein] + NADP+ <=> 3-Oxooctanoyl-[acp] + NADPH + H+ (R04536, EC 1.1.1.100). Catalysed by 3-oxoacyl-[acyl-carrier protein] reductase: GOX0525, GOX1399, GOX2040.
Step 11: (3R)-3-Hydroxyoctanoyl-[acyl-carrier protein] <=> trans-Oct-2-enoyl-[acp]. (3R)-3-Hydroxyoctanoyl-[acyl-carrier protein] <=> trans-Oct-2-enoyl-[acp] + H2O (R04537, EC 4.2.1.59). Catalysed by 3-hydroxyacyl-[acyl-carrier-protein] dehydratase: GOX1821.
Step 12: trans-Oct-2-enoyl-[acp] <=> Octanoyl-[acp]. Octanoyl-[acp] + NAD+ <=> trans-Oct-2-enoyl-[acp] + NADH + H+ (R04958, EC 1.3.1.9). Catalysed by enoyl-[acyl-carrier protein] reductase I: GOX1990; enoyl-[acyl-carrier protein] reductase II: GOX0036. Alternatively: Octanoyl-[acp] + NADP+ <=> trans-Oct-2-enoyl-[acp] + NADPH + H+ (R04959, EC 1.3.1.10). Catalysed by enoyl-[acyl-carrier protein] reductase I: GOX1990.
Step 13: Octanoyl-[acp] + Malonyl-[acyl-carrier protein] <=> 3-Oxodecanoyl-[acp]. Octanoyl-[acp] + Malonyl-[acyl-carrier protein] <=> 3-Oxodecanoyl-[acp] + CO2 + Acyl-carrier protein (R04960, EC 2.3.1.179, 2.3.1.41). Catalysed by 3-oxoacyl-[acyl-carrier-protein] synthase I: GOX1396; 3-oxoacyl-[acyl-carrier-protein] synthase II: GOX2042.
Step 14: 3-Oxodecanoyl-[acp] <=> (3R)-3-Hydroxydecanoyl-[acyl-carrier protein]. (3R)-3-Hydroxydecanoyl-[acyl-carrier protein] + NADP+ <=> 3-Oxodecanoyl-[acp] + NADPH (R04534, EC 1.1.1.100). Catalysed by 3-oxoacyl-[acyl-carrier protein] reductase: GOX0525, GOX1399, GOX2040.
Step 15: (3R)-3-Hydroxydecanoyl-[acyl-carrier protein] <=> trans-Dec-2-enoyl-[acp]. (3R)-3-Hydroxydecanoyl-[acyl-carrier protein] <=> trans-Dec-2-enoyl-[acp] + H2O (R04535, EC 4.2.1.59). Catalysed by 3-hydroxyacyl-[acyl-carrier-protein] dehydratase: GOX1821.
Step 16: trans-Dec-2-enoyl-[acp] <=> Decanoyl-[acp]. Decanoyl-[acp] + NAD+ <=> trans-Dec-2-enoyl-[acp] + NADH + H+ (R04961, EC 1.3.1.9). Catalysed by enoyl-[acyl-carrier protein] reductase I: GOX1990; enoyl-[acyl-carrier protein] reductase II: GOX0036. Alternatively: Decanoyl-[acp] + NADP+ <=> trans-Dec-2-enoyl-[acp] + NADPH + H+ (R04962, EC 1.3.1.10). Catalysed by enoyl-[acyl-carrier protein] reductase I: GOX1990.
Step 17: Decanoyl-[acp] + Malonyl-[acyl-carrier protein] <=> 3-Oxododecanoyl-[acp]. Decanoyl-[acp] + Malonyl-[acyl-carrier protein] <=> 3-Oxododecanoyl-[acp] + CO2 + Acyl-carrier protein (R04963, EC 2.3.1.179, 2.3.1.41). Catalysed by 3-oxoacyl-[acyl-carrier-protein] synthase I: GOX1396; 3-oxoacyl-[acyl-carrier-protein] synthase II: GOX2042.
Step 18: 3-Oxododecanoyl-[acp] <=> (3R)-3-Hydroxydodecanoyl-[acyl-carrier protein]. (3R)-3-Hydroxydodecanoyl-[acyl-carrier protein] + NADP+ <=> 3-Oxododecanoyl-[acp] + NADPH + H+ (R04964, EC 1.1.1.100). Catalysed by 3-oxoacyl-[acyl-carrier protein] reductase: GOX0525, GOX1399, GOX2040.
Step 19: (3R)-3-Hydroxydodecanoyl-[acyl-carrier protein] <=> trans-Dodec-2-enoyl-[acp]. (3R)-3-Hydroxydodecanoyl-[acyl-carrier protein] <=> trans-Dodec-2-enoyl-[acp] + H2O (R04965, EC 4.2.1.59). Catalysed by 3-hydroxyacyl-[acyl-carrier-protein] dehydratase: GOX1821.
Step 20: trans-Dodec-2-enoyl-[acp] <=> Dodecanoyl-[acyl-carrier protein]. Dodecanoyl-[acyl-carrier protein] + NAD+ <=> trans-Dodec-2-enoyl-[acp] + NADH + H+ (R04724, EC 1.3.1.9). Catalysed by enoyl-[acyl-carrier protein] reductase I: GOX1990; enoyl-[acyl-carrier protein] reductase II: GOX0036. Alternatively: Dodecanoyl-[acyl-carrier protein] + NADP+ <=> trans-Dodec-2-enoyl-[acp] + NADPH + H+ (R04725, EC 1.3.1.10). Catalysed by enoyl-[acyl-carrier protein] reductase I: GOX1990.
Step 21: Dodecanoyl-[acyl-carrier protein] + Malonyl-[acyl-carrier protein] <=> 3-Oxotetradecanoyl-[acp]. Dodecanoyl-[acyl-carrier protein] + Malonyl-[acyl-carrier protein] <=> 3-Oxotetradecanoyl-[acp] + CO2 + Acyl-carrier protein (R04726, EC 2.3.1.179, 2.3.1.41). Catalysed by 3-oxoacyl-[acyl-carrier-protein] synthase I: GOX1396; 3-oxoacyl-[acyl-carrier-protein] synthase II: GOX2042.
Step 22: 3-Oxotetradecanoyl-[acp] <=> (3R)-3-Hydroxytetradecanoyl-[acyl-carrier protein]. (3R)-3-Hydroxytetradecanoyl-[acyl-carrier protein] + NADP+ <=> 3-Oxotetradecanoyl-[acp] + NADPH + H+ (R04566, EC 1.1.1.100). Catalysed by 3-oxoacyl-[acyl-carrier protein] reductase: GOX0525, GOX1399, GOX2040.
Step 23: (3R)-3-Hydroxytetradecanoyl-[acyl-carrier protein] <=> trans-Tetradec-2-enoyl-[acp]. (3R)-3-Hydroxytetradecanoyl-[acyl-carrier protein] <=> trans-Tetradec-2-enoyl-[acp] + H2O (R04568, EC 4.2.1.59). Catalysed by 3-hydroxyacyl-[acyl-carrier-protein] dehydratase: GOX1821.
Step 24: trans-Tetradec-2-enoyl-[acp] <=> Tetradecanoyl-[acp]. Tetradecanoyl-[acp] + NAD+ <=> trans-Tetradec-2-enoyl-[acp] + NADH + H+ (R04966, EC 1.3.1.9). Catalysed by enoyl-[acyl-carrier protein] reductase I: GOX1990; enoyl-[acyl-carrier protein] reductase II: GOX0036. Alternatively: Tetradecanoyl-[acp] + NADP+ <=> trans-Tetradec-2-enoyl-[acp] + NADPH + H+ (R04967, EC 1.3.1.10). Catalysed by enoyl-[acyl-carrier protein] reductase I: GOX1990.
Step 25: Tetradecanoyl-[acp] + Malonyl-[acyl-carrier protein] <=> 3-Oxohexadecanoyl-[acp]. Tetradecanoyl-[acp] + Malonyl-[acyl-carrier protein] <=> 3-Oxohexadecanoyl-[acp] + CO2 + Acyl-carrier protein (R04968, EC 2.3.1.179, 2.3.1.41). Catalysed by 3-oxoacyl-[acyl-carrier-protein] synthase I: GOX1396; 3-oxoacyl-[acyl-carrier-protein] synthase II: GOX2042.
Step 26: 3-Oxohexadecanoyl-[acp] <=> (3R)-3-Hydroxypalmitoyl-[acyl-carrier protein]. (3R)-3-Hydroxypalmitoyl-[acyl-carrier protein] + NADP+ <=> 3-Oxohexadecanoyl-[acp] + NADPH + H+ (R04543, EC 1.1.1.100). Catalysed by 3-oxoacyl-[acyl-carrier protein] reductase: GOX0525, GOX1399, GOX2040.
Step 27: (3R)-3-Hydroxypalmitoyl-[acyl-carrier protein] <=> trans-Hexadec-2-enoyl-[acp]. (3R)-3-Hydroxypalmitoyl-[acyl-carrier protein] <=> trans-Hexadec-2-enoyl-[acp] + H2O (R04544, EC 4.2.1.59). Catalysed by 3-hydroxyacyl-[acyl-carrier-protein] dehydratase: GOX1821.
Step 28: trans-Hexadec-2-enoyl-[acp] <=> Hexadecanoyl-[acp]. Hexadecanoyl-[acp] + NAD+ <=> trans-Hexadec-2-enoyl-[acp] + NADH + H+ (R04969, EC 1.3.1.9). Catalysed by enoyl-[acyl-carrier protein] reductase I: GOX1990; enoyl-[acyl-carrier protein] reductase II: GOX0036. Alternatively: Hexadecanoyl-[acp] + NADP+ <=> trans-Hexadec-2-enoyl-[acp] + NADPH + H+ (R04970, EC 1.3.1.10). Catalysed by enoyl-[acyl-carrier protein] reductase I: GOX1990.

[Pentose phosphate pathway (Pentose phosphate cycle) (module M00004, complete in this genome)]
Step 1: beta-D-Glucose 6-phosphate <=> D-Glucono-1,5-lactone 6-phosphate. beta-D-Glucose 6-phosphate + NADP+ <=> D-Glucono-1,5-lactone 6-phosphate + NADPH + H+ (R02736, EC 1.1.1.363, 1.1.1.49). Catalysed by glucose-6-phosphate 1-dehydrogenase: GOX0145. Alternatively: beta-D-Glucose 6-phosphate + NAD+ <=> D-Glucono-1,5-lactone 6-phosphate + NADH + H+ (R10907, EC 1.1.1.363). Catalysed by glucose-6-phosphate 1-dehydrogenase: GOX0145.
Step 2: D-Glucono-1,5-lactone 6-phosphate <=> 6-Phospho-D-gluconate. D-Glucono-1,5-lactone 6-phosphate + H2O <=> 6-Phospho-D-gluconate (R02035, EC 3.1.1.31). Catalysed by 6-phosphogluconolactonase: GOX1707; 6-phosphogluconolactonase: GOX0039.
Step 3: 6-Phospho-D-gluconate <=> D-Ribulose 5-phosphate. 6-Phospho-D-gluconate + NADP+ <=> D-Ribulose 5-phosphate + CO2 + NADPH + H+ (R01528, EC 1.1.1.44). Catalysed by 6-phosphogluconate dehydrogenase: GOX1705. Alternatively: 6-Phospho-D-gluconate + NAD+ <=> D-Ribulose 5-phosphate + CO2 + NADH + H+ (R10221, EC 1.1.1.343). Catalysed by 6-phosphogluconate dehydrogenase: GOX1705.
Step 4: D-Ribulose 5-phosphate <=> D-Xylulose 5-phosphate (R01529, EC 5.1.3.1). Catalysed by ribulose-phosphate 3-epimerase: GOX1352.
Step 5: From the product of step 3: D-Ribulose 5-phosphate <=> D-Ribose 5-phosphate. D-Ribose 5-phosphate <=> D-Ribulose 5-phosphate (R01056, EC 5.3.1.6). Catalysed by ribose 5-phosphate isomerase A: GOX1708.
Step 6: D-Ribose 5-phosphate + D-Xylulose 5-phosphate <=> Sedoheptulose 7-phosphate + D-Glyceraldehyde 3-phosphate. Sedoheptulose 7-phosphate + D-Glyceraldehyde 3-phosphate <=> D-Ribose 5-phosphate + D-Xylulose 5-phosphate (R01641, EC 2.2.1.1). Catalysed by transketolase: GOX1703.
Step 7: Sedoheptulose 7-phosphate + D-Glyceraldehyde 3-phosphate <=> D-Erythrose 4-phosphate + D-Fructose 6-phosphate (R08575, EC 2.2.1.2). Catalysed by transaldolase / glucose-6-phosphate isomerase: GOX1704.
Step 8: D-Erythrose 4-phosphate + D-Xylulose 5-phosphate <=> D-Fructose 6-phosphate + D-Glyceraldehyde 3-phosphate. D-Fructose 6-phosphate + D-Glyceraldehyde 3-phosphate <=> D-Erythrose 4-phosphate + D-Xylulose 5-phosphate (R01067, EC 2.2.1.1). Catalysed by transketolase: GOX1703.
Step 9: D-Fructose 6-phosphate <=> alpha-D-Glucose 6-phosphate. alpha-D-Glucose 6-phosphate <=> D-Fructose 6-phosphate (R13199, EC 5.3.1.9). Catalysed by transaldolase / glucose-6-phosphate isomerase: GOX1704.
Step 10: alpha-D-Glucose 6-phosphate <=> beta-D-Glucose 6-phosphate (R02739, EC 5.3.1.9). Catalysed by transaldolase / glucose-6-phosphate isomerase: GOX1704.

[Valine/isoleucine biosynthesis, pyruvate => valine / 2-oxobutanoate => isoleucine (module M00019, complete in this genome)]
Step 1: Pyruvate <=> (S)-2-Acetolactate. (S)-2-Acetolactate + CO2 <=> 2 Pyruvate (R00226, EC 2.2.1.6). Catalysed by acetolactate synthase I/II/III large subunit: GOX1087; acetolactate synthase I/III small subunit: GOX1088.
Step 2: (S)-2-Acetolactate <=> 3-Hydroxy-3-methyl-2-oxobutanoic acid (R05071, EC 1.1.1.86). Catalysed by ketol-acid reductoisomerase: GOX1089.
Step 3: 3-Hydroxy-3-methyl-2-oxobutanoic acid => (R)-2,3-Dihydroxy-3-methylbutanoate. (R)-2,3-Dihydroxy-3-methylbutanoate + NADP+ <=> 3-Hydroxy-3-methyl-2-oxobutanoic acid + NADPH + H+ (R04440, EC 1.1.1.86). Catalysed by ketol-acid reductoisomerase: GOX1089.
Alternative to steps 2-3: (S)-2-Acetolactate => (R)-2,3-Dihydroxy-3-methylbutanoate. (R)-2,3-Dihydroxy-3-methylbutanoate + NADP+ <=> (S)-2-Acetolactate + NADPH + H+ (R04439, EC 1.1.1.86). Catalysed by ketol-acid reductoisomerase: GOX1089.
Step 4: (R)-2,3-Dihydroxy-3-methylbutanoate <=> 3-Methyl-2-oxobutanoic acid. (R)-2,3-Dihydroxy-3-methylbutanoate <=> 3-Methyl-2-oxobutanoic acid + H2O (R04441, EC 4.2.1.9). Catalysed by dihydroxy-acid dehydratase: GOX2491.
Step 5: 3-Methyl-2-oxobutanoic acid <=> L-Valine. L-Valine + 2-Oxoglutarate <=> 3-Methyl-2-oxobutanoic acid + L-Glutamate (R01214, EC 2.6.1.42). Catalysed by branched-chain amino acid aminotransferase: GOX0450.
Step 6: New starting compound: 2-Oxobutanoate <=> (S)-2-Aceto-2-hydroxybutanoate. Pyruvate + 2-Oxobutanoate <=> (S)-2-Aceto-2-hydroxybutanoate + CO2 (R08648, EC 2.2.1.6). Catalysed by acetolactate synthase I/II/III large subunit: GOX1087; acetolactate synthase I/III small subunit: GOX1088.
Step 7: (S)-2-Aceto-2-hydroxybutanoate <=> (R)-3-Hydroxy-3-methyl-2-oxopentanoate (R05069, EC 1.1.1.86). Catalysed by ketol-acid reductoisomerase: GOX1089.
Step 8: (R)-3-Hydroxy-3-methyl-2-oxopentanoate => (R)-2,3-Dihydroxy-3-methylpentanoate. (R)-2,3-Dihydroxy-3-methylpentanoate + NADP+ <=> (R)-3-Hydroxy-3-methyl-2-oxopentanoate + NADPH + H+ (R05068, EC 1.1.1.86). Catalysed by ketol-acid reductoisomerase: GOX1089.
Step 9: (R)-2,3-Dihydroxy-3-methylpentanoate <=> (S)-3-Methyl-2-oxopentanoic acid. (R)-2,3-Dihydroxy-3-methylpentanoate <=> (S)-3-Methyl-2-oxopentanoic acid + H2O (R05070, EC 4.2.1.9). Catalysed by dihydroxy-acid dehydratase: GOX2491.
Step 10: (S)-3-Methyl-2-oxopentanoic acid <=> L-Isoleucine. L-Isoleucine + 2-Oxoglutarate <=> (S)-3-Methyl-2-oxopentanoic acid + L-Glutamate (R02199, EC 2.6.1.42). Catalysed by branched-chain amino acid aminotransferase: GOX0450.

[De novo purine biosynthesis, PRPP + glutamine => IMP (module M00048, complete in this genome)]
Step 1: 5-Phospho-alpha-D-ribose 1-diphosphate + L-Glutamine <=> 5-Phosphoribosylamine. 5-Phosphoribosylamine + Diphosphate + L-Glutamate <=> L-Glutamine + 5-Phospho-alpha-D-ribose 1-diphosphate + H2O (R01072, EC 2.4.2.14). Catalysed by amidophosphoribosyltransferase: GOX1640.
Step 2: 5-Phosphoribosylamine <=> 5'-Phosphoribosylglycinamide. ATP + 5-Phosphoribosylamine + Glycine <=> ADP + Orthophosphate + 5'-Phosphoribosylglycinamide (R04144, EC 6.3.4.13). Catalysed by phosphoribosylamine---glycine ligase: GOX1728.
Step 3: 5'-Phosphoribosylglycinamide <=> 5'-Phosphoribosyl-N-formylglycinamide. 10-Formyltetrahydrofolate + 5'-Phosphoribosylglycinamide <=> Tetrahydrofolate + 5'-Phosphoribosyl-N-formylglycinamide (R04325, EC 2.1.2.2). Catalysed by phosphoribosylglycinamide formyltransferase 1: GOX1933.
Step 4: 5'-Phosphoribosyl-N-formylglycinamide <=> 2-(Formamido)-N1-(5'-phosphoribosyl)acetamidine. ATP + 5'-Phosphoribosyl-N-formylglycinamide + L-Glutamine + H2O <=> ADP + Orthophosphate + 2-(Formamido)-N1-(5'-phosphoribosyl)acetamidine + L-Glutamate (R04463, EC 6.3.5.3). Catalysed by phosphoribosylformylglycinamidine synthase subunit PurS: GOX2301; phosphoribosylformylglycinamidine synthase subunit PurQ / glutaminase: GOX2303; phosphoribosylformylglycinamidine synthase subunit PurL: GOX2304.
Step 5: 2-(Formamido)-N1-(5'-phosphoribosyl)acetamidine <=> Aminoimidazole ribotide. ATP + 2-(Formamido)-N1-(5'-phosphoribosyl)acetamidine <=> ADP + Orthophosphate + Aminoimidazole ribotide (R04208, EC 6.3.3.1). Catalysed by phosphoribosylformylglycinamidine cyclo-ligase: GOX1934.
Step 6: Aminoimidazole ribotide <=> 5-Carboxyamino-1-(5-phospho-D-ribosyl)imidazole. ATP + Aminoimidazole ribotide + HCO3- <=> ADP + Orthophosphate + 5-Carboxyamino-1-(5-phospho-D-ribosyl)imidazole (R07404, EC 6.3.4.18). Catalysed by 5-(carboxyamino)imidazole ribonucleotide synthase: GOX2393.
Step 7: 5-Carboxyamino-1-(5-phospho-D-ribosyl)imidazole <=> 1-(5-Phospho-D-ribosyl)-5-amino-4-imidazolecarboxylate (R07405, EC 5.4.99.18). Catalysed by 5-(carboxyamino)imidazole ribonucleotide mutase: GOX2394.
Step 8: 1-(5-Phospho-D-ribosyl)-5-amino-4-imidazolecarboxylate <=> 1-(5'-Phosphoribosyl)-5-amino-4-(N-succinocarboxamide)-imidazole. ATP + 1-(5-Phospho-D-ribosyl)-5-amino-4-imidazolecarboxylate + L-Aspartate <=> ADP + Orthophosphate + 1-(5'-Phosphoribosyl)-5-amino-4-(N-succinocarboxamide)-imidazole (R04591, EC 6.3.2.6). Catalysed by phosphoribosylaminoimidazole-succinocarboxamide synthase: GOX2300.
Step 9: 1-(5'-Phosphoribosyl)-5-amino-4-(N-succinocarboxamide)-imidazole <=> 1-(5'-Phosphoribosyl)-5-amino-4-imidazolecarboxamide. 1-(5'-Phosphoribosyl)-5-amino-4-(N-succinocarboxamide)-imidazole <=> Fumarate + 1-(5'-Phosphoribosyl)-5-amino-4-imidazolecarboxamide (R04559, EC 4.3.2.2). Catalysed by adenylosuccinate lyase: GOX2299.
Step 10: 1-(5'-Phosphoribosyl)-5-amino-4-imidazolecarboxamide <=> 1-(5'-Phosphoribosyl)-5-formamido-4-imidazolecarboxamide. 10-Formyltetrahydrofolate + 1-(5'-Phosphoribosyl)-5-amino-4-imidazolecarboxamide <=> Tetrahydrofolate + 1-(5'-Phosphoribosyl)-5-formamido-4-imidazolecarboxamide (R04560, EC 2.1.2.3). Catalysed by phosphoribosylaminoimidazolecarboxamide formyltransferase / IMP cyclohydrolase: GOX0428.
Step 11: 1-(5'-Phosphoribosyl)-5-formamido-4-imidazolecarboxamide <=> IMP. IMP + H2O <=> 1-(5'-Phosphoribosyl)-5-formamido-4-imidazolecarboxamide (R01127, EC 3.5.4.10). Catalysed by phosphoribosylaminoimidazolecarboxamide formyltransferase / IMP cyclohydrolase: GOX0428.

[Histidine biosynthesis, PRPP => histidine (module M00026, complete in this genome)]
Step 1: 5-Phospho-alpha-D-ribose 1-diphosphate <=> 1-(5-Phospho-D-ribosyl)-ATP. 1-(5-Phospho-D-ribosyl)-ATP + Diphosphate <=> ATP + 5-Phospho-alpha-D-ribose 1-diphosphate (R01071, EC 2.4.2.17). Catalysed by ATP phosphoribosyltransferase: GOX0990; ATP phosphoribosyltransferase regulatory subunit: GOX1447.
Step 2: 1-(5-Phospho-D-ribosyl)-ATP <=> Phosphoribosyl-AMP. 1-(5-Phospho-D-ribosyl)-ATP + H2O <=> Phosphoribosyl-AMP + Diphosphate (R04035, EC 3.6.1.31). Catalysed by phosphoribosyl-ATP pyrophosphohydrolase: GOX0484.
Step 3: Phosphoribosyl-AMP <=> 5-(5-Phospho-D-ribosylaminoformimino)-1-(5-phosphoribosyl)-imidazole-4-carboxamide. Phosphoribosyl-AMP + H2O <=> 5-(5-Phospho-D-ribosylaminoformimino)-1-(5-phosphoribosyl)-imidazole-4-carboxamide (R04037, EC 3.5.4.19). Catalysed by phosphoribosyl-AMP cyclohydrolase: GOX2021.
Step 4: 5-(5-Phospho-D-ribosylaminoformimino)-1-(5-phosphoribosyl)-imidazole-4-carboxamide <=> N-(5'-Phospho-D-1'-ribulosylformimino)-5-amino-1-(5''-phospho-D-ribosyl)-4-imidazolecarboxamide (R04640, EC 5.3.1.16). Catalysed by phosphoribosylformimino-5-aminoimidazole carboxamide ribotide isomerase: GOX0482.
Step 5: N-(5'-Phospho-D-1'-ribulosylformimino)-5-amino-1-(5''-phospho-D-ribosyl)-4-imidazolecarboxamide <=> D-erythro-1-(Imidazol-4-yl)glycerol 3-phosphate. N-(5'-Phospho-D-1'-ribulosylformimino)-5-amino-1-(5''-phospho-D-ribosyl)-4-imidazolecarboxamide + L-Glutamine <=> D-erythro-1-(Imidazol-4-yl)glycerol 3-phosphate + 1-(5'-Phosphoribosyl)-5-amino-4-imidazolecarboxamide + L-Glutamate (R04558, EC 4.3.2.10). Catalysed by imidazole glycerol-phosphate synthase subunit HisF: GOX0483; imidazole glycerol-phosphate synthase subunit HisH: GOX0481.
Step 6: D-erythro-1-(Imidazol-4-yl)glycerol 3-phosphate <=> 3-(Imidazol-4-yl)-2-oxopropyl phosphate. D-erythro-1-(Imidazol-4-yl)glycerol 3-phosphate <=> 3-(Imidazol-4-yl)-2-oxopropyl phosphate + H2O (R03457, EC 4.2.1.19). Catalysed by imidazoleglycerol-phosphate dehydratase: GOX0479.
Step 7: 3-(Imidazol-4-yl)-2-oxopropyl phosphate <=> L-Histidinol phosphate. L-Histidinol phosphate + 2-Oxoglutarate <=> 3-(Imidazol-4-yl)-2-oxopropyl phosphate + L-Glutamate (R03243, EC 2.6.1.9). Catalysed by histidinol-phosphate aminotransferase: GOX1171, GOX1700, GOX2256.
Step 8: L-Histidinol phosphate <=> L-Histidinol. L-Histidinol phosphate + H2O <=> L-Histidinol + Orthophosphate (R03013, EC 3.1.3.15). Catalysed by histidinol-phosphatase: GOX0064.
Step 9: L-Histidinol <=> L-Histidinal. L-Histidinol + NAD+ <=> L-Histidinal + NADH + H+ (R03012, EC 1.1.1.23). Catalysed by histidinol dehydrogenase: GOX0991.
Step 10: L-Histidinal <=> L-Histidine. L-Histidinal + H2O + NAD+ <=> L-Histidine + NADH + H+ (R01163, EC 1.1.1.23). Catalysed by histidinol dehydrogenase: GOX0991.

[Lysine biosynthesis, succinyl-DAP pathway, aspartate => lysine (module M00016, complete in this genome)]
Step 1: L-Aspartate <=> 4-Phospho-L-aspartate. ATP + L-Aspartate <=> ADP + 4-Phospho-L-aspartate (R00480, EC 2.7.2.4). Catalysed by aspartate kinase: GOX0037.
Step 2: 4-Phospho-L-aspartate <=> L-Aspartate 4-semialdehyde. L-Aspartate 4-semialdehyde + Orthophosphate + NADP+ <=> 4-Phospho-L-aspartate + NADPH + H+ (R02291, EC 1.2.1.11). Catalysed by aspartate-semialdehyde dehydrogenase: GOX0878.
Step 3: L-Aspartate 4-semialdehyde <=> (2S,4S)-4-Hydroxy-2,3,4,5-tetrahydrodipicolinate. L-Aspartate 4-semialdehyde + Pyruvate <=> (2S,4S)-4-Hydroxy-2,3,4,5-tetrahydrodipicolinate + H2O (R10147, EC 4.3.3.7). Catalysed by 4-hydroxy-tetrahydrodipicolinate synthase: GOX0061.
Step 4: (2S,4S)-4-Hydroxy-2,3,4,5-tetrahydrodipicolinate <=> 2,3,4,5-Tetrahydrodipicolinate. 2,3,4,5-Tetrahydrodipicolinate + NAD+ + H2O <=> (2S,4S)-4-Hydroxy-2,3,4,5-tetrahydrodipicolinate + NADH + H+ (R04198, EC 1.17.1.8). Catalysed by 4-hydroxy-tetrahydrodipicolinate reductase: GOX0864. Alternatively: 2,3,4,5-Tetrahydrodipicolinate + NADP+ + H2O <=> (2S,4S)-4-Hydroxy-2,3,4,5-tetrahydrodipicolinate + NADPH + H+ (R04199, EC 1.17.1.8). Catalysed by 4-hydroxy-tetrahydrodipicolinate reductase: GOX0864.
Step 5: 2,3,4,5-Tetrahydrodipicolinate <=> N-Succinyl-2-L-amino-6-oxoheptanedioate. Succinyl-CoA + 2,3,4,5-Tetrahydrodipicolinate + H2O <=> CoA + N-Succinyl-2-L-amino-6-oxoheptanedioate (R04365, EC 2.3.1.117). Catalysed by 2,3,4,5-tetrahydropyridine-2,6-dicarboxylate N-succinyltransferase: GOX1831.
Step 6: N-Succinyl-2-L-amino-6-oxoheptanedioate <=> N-Succinyl-LL-2,6-diaminoheptanedioate. N-Succinyl-LL-2,6-diaminoheptanedioate + 2-Oxoglutarate <=> N-Succinyl-2-L-amino-6-oxoheptanedioate + L-Glutamate (R04475, EC 2.6.1.17). Catalysed by acetylornithine/N-succinyldiaminopimelate aminotransferase: GOX1237; N-succinyldiaminopimelate aminotransferase: GOX1103.
Step 7: N-Succinyl-LL-2,6-diaminoheptanedioate <=> LL-2,6-Diaminoheptanedioate. N-Succinyl-LL-2,6-diaminoheptanedioate + H2O <=> Succinate + LL-2,6-Diaminoheptanedioate (R02734, EC 3.5.1.18). Catalysed by succinyl-diaminopimelate desuccinylase: GOX1832.
Step 8: LL-2,6-Diaminoheptanedioate <=> meso-2,6-Diaminoheptanedioate (R02735, EC 5.1.1.7). Catalysed by diaminopimelate epimerase: GOX1453.
Step 9: meso-2,6-Diaminoheptanedioate <=> L-Lysine. meso-2,6-Diaminoheptanedioate <=> L-Lysine + CO2 (R00451, EC 4.1.1.20). Catalysed by diaminopimelate decarboxylase: GOX1944.

[Pimeloyl-ACP biosynthesis, BioC-BioH pathway, malonyl-ACP => pimeloyl-ACP (module M00572, complete in this genome)]
Step 1: Malonyl-[acyl-carrier protein] <=> Malonyl-[acp] methyl ester. S-Adenosyl-L-methionine + Malonyl-[acyl-carrier protein] <=> S-Adenosyl-L-homocysteine + Malonyl-[acp] methyl ester (R09543, EC 2.1.1.197). Catalysed by malonyl-CoA O-methyltransferase: GOX0722.
Step 2: Malonyl-[acp] methyl ester <=> 3-Ketoglutaryl-[acp] methyl ester. Malonyl-[acp] methyl ester + Malonyl-[acyl-carrier protein] <=> 3-Ketoglutaryl-[acp] methyl ester + CO2 + Acyl-carrier protein (R10115, EC 2.3.1.179, 2.3.1.41). Catalysed by 3-oxoacyl-[acyl-carrier-protein] synthase I: GOX1396; 3-oxoacyl-[acyl-carrier-protein] synthase II: GOX2042.
Step 3: 3-Ketoglutaryl-[acp] methyl ester <=> 3-Hydroxyglutaryl-[acp] methyl ester. 3-Ketoglutaryl-[acp] methyl ester + NADPH + H+ <=> 3-Hydroxyglutaryl-[acp] methyl ester + NADP+ (R10116, EC 1.1.1.100). Catalysed by 3-oxoacyl-[acyl-carrier protein] reductase: GOX0525, GOX1399, GOX2040.
Step 4: 3-Hydroxyglutaryl-[acp] methyl ester <=> Enoylglutaryl-[acp] methyl ester. 3-Hydroxyglutaryl-[acp] methyl ester <=> Enoylglutaryl-[acp] methyl ester + H2O (R10117, EC 4.2.1.59). Catalysed by 3-hydroxyacyl-[acyl-carrier-protein] dehydratase: GOX1821.
Step 5: Enoylglutaryl-[acp] methyl ester <=> Glutaryl-[acp] methyl ester. Enoylglutaryl-[acp] methyl ester + NADPH + H+ <=> Glutaryl-[acp] methyl ester + NADP+ (R10118, EC 1.3.1.10). Catalysed by enoyl-[acyl-carrier protein] reductase I: GOX1990.
Step 6: Glutaryl-[acp] methyl ester <=> 3-Ketopimeloyl-[acp] methyl ester. Glutaryl-[acp] methyl ester + Malonyl-[acyl-carrier protein] <=> 3-Ketopimeloyl-[acp] methyl ester + CO2 + Acyl-carrier protein (R10119, EC 2.3.1.179, 2.3.1.41). Catalysed by 3-oxoacyl-[acyl-carrier-protein] synthase I: GOX1396; 3-oxoacyl-[acyl-carrier-protein] synthase II: GOX2042.
Step 7: 3-Ketopimeloyl-[acp] methyl ester <=> 3-Hydroxypimeloyl-[acp] methyl ester. 3-Ketopimeloyl-[acp] methyl ester + NADPH + H+ <=> 3-Hydroxypimeloyl-[acp] methyl ester + NADP+ (R10120, EC 1.1.1.100). Catalysed by 3-oxoacyl-[acyl-carrier protein] reductase: GOX0525, GOX1399, GOX2040.
Step 8: 3-Hydroxypimeloyl-[acp] methyl ester <=> Enoylpimeloyl-[acp] methyl ester. 3-Hydroxypimeloyl-[acp] methyl ester <=> Enoylpimeloyl-[acp] methyl ester + H2O (R10121, EC 4.2.1.59). Catalysed by 3-hydroxyacyl-[acyl-carrier-protein] dehydratase: GOX1821.
Step 9: Enoylpimeloyl-[acp] methyl ester <=> Pimeloyl-[acyl-carrier protein] methyl ester. Enoylpimeloyl-[acp] methyl ester + NADPH + H+ <=> Pimeloyl-[acyl-carrier protein] methyl ester + NADP+ (R10122, EC 1.3.1.10). Catalysed by enoyl-[acyl-carrier protein] reductase I: GOX1990.
Step 10: Pimeloyl-[acyl-carrier protein] methyl ester <=> Pimeloyl-[acyl-carrier protein]. Pimeloyl-[acyl-carrier protein] methyl ester + H2O <=> Pimeloyl-[acyl-carrier protein] + Methanol (R09725, EC 3.1.1.85). Catalysed by pimeloyl-[acyl-carrier protein] methyl ester esterase: GOX0721.

[Deoxyribonucleotide biosynthesis, ADP/GDP/CDP/UDP => dATP/dGTP/dCTP/dUTP (module M00053, complete in this genome)]
Step 1: ADP <=> dADP. dADP + Thioredoxin disulfide + H2O <=> Thioredoxin + ADP (R02017, EC 1.17.4.1). Catalysed by ribonucleoside-diphosphate reductase alpha chain: GOX1114, GOX1993; ribonucleoside-diphosphate reductase beta chain: GOX1994.
Step 2: dADP <=> dATP. ATP + dADP <=> ADP + dATP (R01137, EC 2.7.4.6). Catalysed by nucleoside-diphosphate kinase: GOX1927.
Step 3: New starting compound: GDP <=> dGDP. dGDP + Thioredoxin disulfide + H2O <=> GDP + Thioredoxin (R02019, EC 1.17.4.1). Catalysed by ribonucleoside-diphosphate reductase alpha chain: GOX1114, GOX1993; ribonucleoside-diphosphate reductase beta chain: GOX1994.
Step 4: dGDP <=> dGTP. ATP + dGDP <=> ADP + dGTP (R01857, EC 2.7.4.6). Catalysed by nucleoside-diphosphate kinase: GOX1927.
Step 5: New starting compound: CDP <=> dCDP. dCDP + Thioredoxin disulfide + H2O <=> Thioredoxin + CDP (R02024, EC 1.17.4.1). Catalysed by ribonucleoside-diphosphate reductase alpha chain: GOX1114, GOX1993; ribonucleoside-diphosphate reductase beta chain: GOX1994.
Step 6: dCDP <=> dCTP. ATP + dCDP <=> ADP + dCTP (R02326, EC 2.7.4.6). Catalysed by nucleoside-diphosphate kinase: GOX1927.
Step 7: New starting compound: UDP <=> dUDP. dUDP + Thioredoxin disulfide + H2O <=> Thioredoxin + UDP (R02018, EC 1.17.4.1). Catalysed by ribonucleoside-diphosphate reductase alpha chain: GOX1114, GOX1993; ribonucleoside-diphosphate reductase beta chain: GOX1994.
Step 8: dUDP <=> dUTP. ATP + dUDP <=> ADP + dUTP (R02331, EC 2.7.4.6). Catalysed by nucleoside-diphosphate kinase: GOX1927.
